Cardiolipin Biosynthesis CL(12:0/15:1(11Z)/15:1(11Z)/28:1(11Z)) (PW006948)

Organism: Saccharomyces cerevisiae S288C
Source: YMDB

Reactions of these enzymes among the pathway's metabolites
1. PA(12:0/15:1(11Z)) + Hydrogen Ion + Cytidine triphosphate => Pyrophosphate + CDP-DG(12:0/15:1(11Z)); enzyme: Phosphatidate cytidylyltransferase (CDS1), Phosphatidate cytidylyltransferase, mitochondrial (TAM41)
2. CDP-DG(12:0/15:1(11Z)) + Glycerol 3-phosphate => PGP(16:0/16:0) + Hydrogen Ion + Cytidine monophosphate; enzyme: CDP-diacylglycerol--glycerol-3-phosphate 3-phosphatidyltransferase (PGS1)
3. PGP(16:0/16:0) + water => phosphate + PG(16:0/16:0); enzyme: Phosphatidylglycerophosphatase GEP4, mitochondrial (GEP4)
4. PG(16:0/16:0) + CDP-DG(15:1(11Z)/28:1(11Z)) => Cytidine monophosphate + Hydrogen Ion + CL(12:0/15:1(11Z)/15:1(11Z)/28:1(11Z)); enzyme: Cardiolipin synthase (CRD1)
5. CL(12:0/15:1(11Z)/15:1(11Z)/28:1(11Z)) => 1-MLCL(0:0/16:0/16:0/16:0); enzyme: Cld1p (N1P9W4)
6. 2-MLCL(16:0/16:0/16:0/0:0) => CL(12:0/15:1(11Z)/15:1(11Z)/28:1(11Z)); enzyme: Taz1p (N1NWI7)

Proteins
Probable 1-acyl-sn-glycerol-3-phosphate acyltransferase (SLC1, YDL052C, P33333); Glycerol-3-phosphate O-acyltransferase 1 (GPT1, YBL011W, P32784); Glycerol-3-phosphate O-acyltransferase 2 (GPT2, YKR067W, P36148); Lysophospholipid acyltransferase (ALE1, YOR175C, Q08548); CDP-diacylglycerol--glycerol-3-phosphate 3-phosphatidyltransferase (PGS1, YCL004W, P25578); Phosphatidate cytidylyltransferase (CDS1, YBR029C, P38221); Cardiolipin synthase (CRD1, YDL142C, Q07560); Lipase 5 (TGL5, YOR081C, Q12043); Lipase 4 (TGL4, YKR089C, P36165); Phosphatidylglycerophosphatase GEP4, mitochondrial (GEP4, YHR100C, P38812); Taz1p (N1NWI7); Cld1p (N1P9W4); Mitochondrial distribution and morphology protein 35 (MDM35, YKL053C-A, O60200); Mitochondrial distribution and morphology protein 10 (MDM10, YAL010C, P18409); Maintenance of mitochondrial morphology protein 1 (MMM1, YLL006W, P41800); Mitochondrial distribution and morphology protein 34 (MDM34, YGL219C, P53083); Phosphatidate cytidylyltransferase, mitochondrial (TAM41, YGR046W, P53230); Protein UPS1, mitochondrial (UPS1, YLR193C, Q05776); Lysophosphatidic acid:oleoyl-CoA acyltransferase 1 (LOA1, YPR139C, Q06508); Mitochondrial distribution and morphology protein 12 (MDM12, YOL009C, Q92328)

Metabolites
Coenzyme A; Glycerol 3-phosphate; Pyrophosphate; LPA(16:0/0:0); Cytidine triphosphate; Palmityl-CoA; Dihydroxyacetone phosphate; Cytidine monophosphate; NADPH; NADP; hexadec-2-enoyl-CoA; palmitoyl-CoA; hydron; water; phosphate; PA(16:0/16:1(9Z)); CL(12:0/15:1(11Z)/15:1(11Z)/28:1(11Z)); 1-MLCL(0:0/16:0/16:0/16:0); 2-MLCL(16:0/16:0/16:0/0:0); CDP-DG(12:0/15:1(11Z)); CDP-DG(15:1(11Z)/28:1(11Z)); PA(12:0/15:1(11Z)); PGP(16:0/16:0); PG(16:0/16:0); Glycerone phosphate